One subsystem of Path2Models BMID000000142694, a genome-scale metabolic model of Synechocystis sp. PCC 6803: 1 reaction and 1 gene.
The model assigns no subsystems; reactions are grouped by the KEGG pathway of their KEGG reaction, so a group may be only a fragment of its pathway. Arrows are two-way because the pipeline did not curate directions.

reaction | equation | compartment | EC | gene rule | PMID
R04147 | isopenicillin N(1-) ⇌ penicillin N(1-) | intracellular | 5.1.1.17 | MetaCyc_GJOT_1163_MONOMER | -

Subsystem: Penicillin and cephalosporin biosynthesis